Cardiolipin Biosynthesis CL(18:1(9Z)/20:3(11Z,14Z,17Z)/16:1(9Z)/22:6(4Z,7Z,10Z,13Z,16Z,19Z)) (SMP0215380, PW217073)

Organism: Homo sapiens
Category: Metabolic

Description:
Cardiolipin (CL) is an important component of the inner mitochondrial membrane where it constitutes about 20% of the total lipid composition. It is essential for the optimal function of numerous enzymes that are involved in mitochondrial energy metabolism (Wikipedia). Cardiolipin biosynthesis occurs mainly in the mitochondria, but there also exists an alternative synthesis route for CDP-diacylglycerol that takes place in the endoplasmic reticulum. This second route may supplement this pathway. All membrane-localized enzymes are coloured dark green in the image. First, dihydroxyacetone phosphate (or glycerone phosphate) from glycolysis is used by the cytosolic enzyme glycerol-3-phosphate dehydrogenase [NAD(+)] to synthesize sn-glycerol 3-phosphate. Second, the mitochondrial outer membrane enzyme glycerol-3-phosphate acyltransferase esterifies an acyl-group to the sn-1 position of sn-glycerol 3-phosphate to form 1-acyl-sn-glycerol 3-phosphate (lysophosphatidic acid or LPA). Third, the enzyme 1-acyl-sn-glycerol-3-phosphate acyltransferase converts LPA into phosphatidic acid (PA or 1,2-diacyl-sn-glycerol 3-phosphate) by esterifying an acyl-group to the sn-2 position of the glycerol backbone. PA is then transferred to the inner mitochondrial membrane to continue cardiolipin synthesis. Fourth, magnesium-dependent phosphatidate cytidylyltransferase catalyzes the conversion of PA into CDP-diacylglycerol. Fifth, CDP-diacylglycerol--glycerol-3-phosphate 3-phosphatidyltransferase synthesizes phosphatidylglycerophosphate (PGP). Sixth, phosphatidylglycerophosphatase and protein-tyrosine phosphatase dephosphorylates PGP to form phosphatidylglycerol (PG). Last, cardiolipin synthase catalyzes the synthesis of cardiolipin by transferring a phosphatidyl group from a second CDP-diacylglycerol to PG. It requires a divalent metal cation cofactor.

Proteins:
Glycerol-3-phosphate dehydrogenase [NAD(+)], cytoplasmic (GPD1, P21695); 1-Acyl-sn-glycerol-3-phosphate acyltransferase epsilon (AGPAT5, Q9NUQ2); Phosphatidate cytidylyltransferase 2 (CDS2, O95674); CDP-diacylglycerol--glycerol-3-phosphate 3-phosphatidyltransferase, mitochondrial (PGS1, Q32NB8); Phosphatidylglycerophosphatase and protein-tyrosine phosphatase 1 (PTPMT1, Q8WUK0); Cardiolipin synthase (CRLS1, Q9UJA2); Glycerol-3-phosphate acyltransferase

Genes in the diagram:
GPAM

Metabolites:
CDP-DG(16:1(9Z)/22:6(4Z,7Z,10Z,13Z,16Z,19Z)); Coenzyme A; Cytidine monophosphate; Cytidine triphosphate; Dihydroxyacetone phosphate; Eicosatrienoyl-CoA; Glycerol 3-phosphate; Hydrogen Ion; LysoPA(18:1(9Z)/0:0); NAD; NADH; Oleoyl-CoA; PG(16:0/16:0); Phosphate; Pyrophosphate; Water

Reactions among these elements:
1. Dihydroxyacetone phosphate + NADH => Glycerol 3-phosphate + NAD; enzyme: Glycerol-3-phosphate dehydrogenase [NAD(+)], cytoplasmic (GPD1)
2. Oleoyl-CoA + Glycerol 3-phosphate => Coenzyme A + LysoPA(18:1(9Z)/0:0); enzyme: Glycerol-3-phosphate acyltransferase (GPAM), glycerol-3-phosphate acyltransferase

References:
PMID 16678169, PMID 21173190, PMID 22409430, PMID 18238778, PMID 16460752, PMID 24549054, PMID 7772607, PMID 14702039, PMID 17974005